A KEGG organism pathway
Organism: Chlamydia pecorum E58 (Prokaryotes > Bacteria > Chlamydiota > Chlamydia)
Genes are placed on KEGG's reference pathway by orthology. The organism may not use every step.

[Genes]
  G5S_0416: preprotein translocase SecY subunit [K03076]
  secE (G5S_1073): preprotein translocase, SecE subunit [K03073]
  G5S_0652: preprotein translocase, SecG subunit [K03075]
  G5S_0496: protein export proteins secd/secf [K12257]
  G5S_0151: preprotein translocase, YajC subunit [K03210]
  G5S_0825: 60 kDa inner membrane protein [K03217]
  secA (G5S_0201): preprotein translocase, SecA subunit [K03070; EC 7.4.2.8]
  ffh (G5S_1032): signal recognition particle protein [K03106; EC 3.6.5.4]
  ftsY (G5S_0063): signal recognition particle-docking protein FtsY [K03110]
  G5S_1038: signal peptidase I [K03100; EC 3.4.21.89]
  lspA (G5S_0532): lipoprotein signal peptidase [K03101; EC 3.4.23.36]

This pathway is Protein export - Chlamydia pecorum E58.
KEGG pathway cpm03060
Class: Genetic Information Processing > Folding, sorting and degradation
